Cardiolipin Biosynthesis CL(i-13:0/i-13:0/i-22:0/a-25:0)[rac] (SMP0558476)

Organism: Bos taurus
Category: Metabolite Pathway / Metabolic
Propagated by homology from SMP0383354

Description:
Cardiolipin (CL) is an important component of the inner mitochondrial membrane where it constitutes about 20% of the total lipid composition. It is essential for the optimal function of numerous enzymes that are involved in mitochondrial energy metabolism (Wikipedia). Cardiolipin biosynthesis occurs mainly in the mitochondria, but there also exists an alternative synthesis route for CDP-diacylglycerol that takes place in the endoplasmic reticulum. This second route may supplement this pathway. All membrane-localized enzymes are coloured dark green in the image. First, dihydroxyacetone phosphate (or glycerone phosphate) from glycolysis is used by the cytosolic enzyme glycerol-3-phosphate dehydrogenase [NAD(+)] to synthesize sn-glycerol 3-phosphate. Second, the mitochondrial outer membrane enzyme glycerol-3-phosphate acyltransferase esterifies an acyl-group to the sn-1 position of sn-glycerol 3-phosphate to form 1-acyl-sn-glycerol 3-phosphate (lysophosphatidic acid or LPA). Third, the enzyme 1-acyl-sn-glycerol-3-phosphate acyltransferase converts LPA into phosphatidic acid (PA or 1,2-diacyl-sn-glycerol 3-phosphate) by esterifying an acyl-group to the sn-2 position of the glycerol backbone. PA is then transferred to the inner mitochondrial membrane to continue cardiolipin synthesis. Fourth, magnesium-dependent phosphatidate cytidylyltransferase catalyzes the conversion of PA into CDP-diacylglycerol. Fifth, CDP-diacylglycerol--glycerol-3-phosphate 3-phosphatidyltransferase synthesizes phosphatidylglycerophosphate (PGP). Sixth, phosphatidylglycerophosphatase and protein-tyrosine phosphatase dephosphorylates PGP to form phosphatidylglycerol (PG). Last, cardiolipin synthase catalyzes the synthesis of cardiolipin by transferring a phosphatidyl group from a second CDP-diacylglycerol to PG. It requires a divalent metal cation cofactor.

Proteins:
Glycerol-3-phosphate dehydrogenase [NAD(+)], cytoplasmic (GPD1, Q5EA88); Glycerol-3-phosphate dehydrogenase [NAD(+)], cytoplasmic (GPD1, Q2HJE6); Phosphatidate cytidylyltransferase 2 (CDS2, A0JNC1); CDP-diacylglycerol--glycerol-3-phosphate 3-phosphatidyltransferase, mitochondrial (PGS1, Q2KJ28); Glycerol-3-phosphate acyltransferase; 1-Acyl-sn-glycerol-3-phosphate acyltransferase epsilon; Phosphatidylglycerophosphatase and protein-tyrosine phosphatase 1; Cardiolipin synthase

Genes in the diagram:
GPAM, AGPAT4, PTPMT1, CRLS1

Metabolites:
CDP-DG(i-13:0/i-13:0); CDP-DG(i-22:0/a-25:0); Coenzyme A; Cytidine monophosphate; Cytidine triphosphate; Dihydroxyacetone phosphate; Glycerol 3-phosphate; Hydrogen Ion; Isotridecanoyl-CoA; LysoPA(i-13:0/0:0); NAD; NADH; PA(i-13:0/i-13:0); PG(16:0/16:0); PGP(i-13:0/i-13:0); Phosphate; Pyrophosphate; Water

Reactions among these elements:
1. Dihydroxyacetone phosphate + NADH => Glycerol 3-phosphate + NAD; enzyme: Glycerol-3-phosphate dehydrogenase [NAD(+)], cytoplasmic (GPD1)
2. Isotridecanoyl-CoA + Glycerol 3-phosphate => Coenzyme A + LysoPA(i-13:0/0:0); enzyme: Glycerol-3-phosphate acyltransferase
3. LysoPA(i-13:0/0:0) + Isotridecanoyl-CoA => PA(i-13:0/i-13:0) + Coenzyme A; enzyme: 1-Acyl-sn-glycerol-3-phosphate acyltransferase epsilon
4. Cytidine triphosphate + PA(i-13:0/i-13:0) => Pyrophosphate + CDP-DG(i-13:0/i-13:0); enzyme: Phosphatidate cytidylyltransferase 2
5. CDP-DG(i-13:0/i-13:0) + Glycerol 3-phosphate => PGP(i-13:0/i-13:0) + Cytidine monophosphate; enzyme: CDP-diacylglycerol--glycerol-3-phosphate 3-phosphatidyltransferase, mitochondrial

References:
PMID 16305752, PMID 16276094, PMID 19393038